AGORA 1.03 Campylobacter concisus 13826: NAD metabolism
Organism: Campylobacter concisus 13826
12 reactions and 7 genes.

1. NAD Kinase, EC 2.7.1.23
   ATP + NAD+ → ADP + H+ + NADP+  (cytosol)
   Genes: 6666666.58931.peg.1403

2. NAD kinase (dTTP), EC 2.7.1.23
   dTTP + NAD+ → dTDP + H+ + NADP+  (cytosol)
   Genes: 6666666.58931.peg.1403

3. NAD Nucleosidase, EC 3.2.2.5, 3.2.2.6, 3.5.1.-
   H2O + NAD+ → ADPribose + H+ + Nicotinamide  (cytosol)

4. nicotinamidase, EC 3.5.1.19
   H2O + Nicotinamide → Nicotinate + Ammonium  (cytosol)
   Genes: 6666666.58931.peg.1465

5. NAPRTase, EC 2.4.2.11
   H+ + Nicotinate + 5-Phospho-alpha-D-ribose 1-diphosphate → Nicotinate D-ribonucleotide + Diphosphate  (cytosol)
   Genes: 6666666.58931.peg.1835

6. Nicotinate-Nucleotide Adenylyltransferase, EC 2.7.7.1, 2.7.7.18
   ATP + H+ + Nicotinate D-ribonucleotide → Deamino-NAD+ + Diphosphate  (cytosol)
   Genes: 6666666.58931.peg.1585

7. NAD synthase (nh3), EC 6.3.1.5, 6.3.5.1
   ATP + Deamino-NAD+ + Ammonium → AMP + H+ + NAD+ + Diphosphate  (cytosol)
   Genes: 6666666.58931.peg.1337

8. NAD Synthase (Glutamine-Hydrolysing), EC 6.3.5.1
   ATP + Deamino-NAD+ + L-glutamine + H2O → AMP + L-glutamate(1-) + H+ + NAD+ + Diphosphate  (cytosol)

9. Nicotinate-nucleotide dimethylbenzimidazole phosphoribosyltransferase, EC 2.4.2.21
   5,6-Dimethylbenzimidazole + Nicotinate D-ribonucleotide → N1-(5-Phospho-alpha-D-ribosyl)-5,6-dimethylbenzimidazole + H+ + Nicotinate  (cytosol)

10. nucleotide phosphatase, EC 2.4.2.1
   H+ + Nicotinate + alpha-D-Ribose 1-phosphate ⇌ Nicotinate D-ribonucleoside + phosphate  (cytosol)
   Genes: 6666666.58931.peg.854

11. Purine-Nucleoside Phosphorylase, EC 2.4.2, 2.4.2.1
   phosphate + N-Ribosylnicotinamide ⇌ H+ + Nicotinamide + alpha-D-Ribose 1-phosphate  (cytosol)
   Genes: 6666666.58931.peg.854

12. Nicotinate-Nucleotide Diphosphorylase (Carboxylating), EC 2.4.2.19
   2 H+ + 5-Phospho-alpha-D-ribose 1-diphosphate + quinolinate(2-) → CO2 + Nicotinate D-ribonucleotide + Diphosphate  (cytosol)
   Genes: 6666666.58931.peg.1157

Genes: 6666666.58931.peg.1403, 6666666.58931.peg.1337, 6666666.58931.peg.1835, 6666666.58931.peg.1465, 6666666.58931.peg.1585, 6666666.58931.peg.1157, 6666666.58931.peg.854